One subsystem of Path2Models BMID000000141309, a genome-scale metabolic model of Escherichia coli O157:H7 str. Sakai: 3 reactions and 3 genes.
The model assigns no subsystems; reactions are grouped by the KEGG pathway of their KEGG reaction, so a group may be only a fragment of its pathway. Arrows are two-way because the pipeline did not curate directions.

- H(+) + NADH(2-) + retinal <=> all-trans-retinol + NAD(+) in the intracellular. retinol:NAD+ oxidoreductase (EC 1.1.1.1, 1.1.1.105), encoded by ECs0411 or ECs2082.
- H(+) + retinal + NADPH <=> all-trans-retinol + NADP(+) in the intracellular. retinol: NADP+ oxidoreductase (EC 1.1.1.-, 1.1.1.105, 1.1.1.300), encoded by ECs0411 or ECs2082.
- H2O + all-trans-retinyl palmitate <=> H(+) + palmitate + all-trans-retinol in the intracellular. retinyl-palmitate palmitohydrolase (EC 3.1.1.-, 3.1.1.1, 3.1.1.13, 3.1.1.21, 3.1.1.3, 3.1.1.64), encoded by MetaCyc_GJFA_4224_MONOMER.

Subsystem: Retinol metabolism